Ubiquinone and other terpenoid-quinone biosynthesis in Campylobacter jejuni subsp. jejuni 00-2426
Subsystem of 1380767.3 (emmamglass/PATHGENN), a genome-scale metabolic model of Campylobacter jejuni subsp. jejuni 00-2426. It holds 19 reactions and 16 genes.
The model file names no subsystems; reactions are grouped by the subsystem or pathway that their identifiers have in BiGG, VMH, KEGG or MetaCyc, so a group may be only a fragment of its pathway.
Gene identifiers with a prefix, such as hdu:HD_1750, appear to be sequence matches in KEGG and can belong to other species.

1. R05614 (rxn32357_c), EC 2.1.1.64
   S-Adenosyl-L-methionine + 2-Octaprenyl-3-methyl-5-hydroxy-6-methoxy-1,4-benzoquinone <=> S-Adenosyl-homocysteine + Ubiquinone-8 + 3 H+  (cytosol)
   Genes: hdu:HD_1750 or csf:CSUB8523_0044 or cij:WG74_04900

2. S-Adenosyl-L-Methionine:3-(All-Trans-Octaprenyl)Benzene-1,2-Diol 2-O-Methyltransferase (rxn03395_c), EC 2.1.1.222
   2-Octaprenyl-6-hydroxyphenol + S-Adenosyl-L-methionine <=> 2-Octaprenyl-6-methoxyphenol + S-Adenosyl-homocysteine + H+  (cytosol)
   Genes: hdu:HD_1750 or csf:CSUB8523_0044 or cij:WG74_04900

3. S-Adenosyl-L-Methionine:3-Polyprenylcatechol 1-O-Methyltransferase; (rxn33220_c), EC 2.1.1.-, 2.1.1.222
   3-Polyprenylcatechol + S-Adenosyl-L-methionine <=> 2-Polyprenyl-6-methoxyphenol + S-Adenosyl-homocysteine + H+  (cytosol)
   Genes: hdu:HD_1750 or csf:CSUB8523_0044 or cij:WG74_04900

4. R08781 (rxn15785_c), EC 2.1.1.114, 2.1.1.64
   2-Polyprenyl-3-methyl-5-hydroxy-6-methoxy-1,4-benzoquinone + S-Adenosyl-L-methionine <=> Q + S-Adenosyl-homocysteine  (cytosol)
   Genes: hdu:HD_1750 or csf:CSUB8523_0044 or cij:WG74_04900

5. R08774 (rxn15783_c), EC 2.1.1.201
   2-Polyprenyl-6-methoxy-1,4-benzoquinone + S-Adenosyl-L-methionine <=> 2-Polyprenyl-3-methyl-6-methoxy-1,4-benzoquinone + S-Adenosyl-homocysteine + H+  (cytosol)
   Genes: cje:Cj0324 or wol:WD_0393 or lbj:LBJ_0448

6. S-Adenosyl-L-Methione:Demethylmenaquinone Methyltransferase (rxn06831_c), EC 2.1.1.163
   2dmmq7 + S-Adenosyl-L-methionine <=> mql7 + S-Adenosyl-homocysteine + H+  (cytosol)
   Genes: cje:Cj0324 or wol:WD_0393 or lbj:LBJ_0448

7. S-adenosyl-L-methione:demethylmenaquinol methyltransferase (rxn16584_c), EC 2.1.1.163
   Demethylmenaquinol + S-Adenosyl-L-methionine <=> Menaquinol + S-Adenosyl-homocysteine + H+  (cytosol)
   Genes: cje:Cj0324 or wol:WD_0393 or lbj:LBJ_0448

8. Nadh:Menaquinone Oxidoreductase (rxn11156_c), EC 1.6.5.2
   NADH + H+ + mql7 <=> NAD + Menaquinol  (cytosol)
   Genes: meth:MBMB1_1731

9. R08588 (rxn15754_c), EC 1.21.-.-
   Dehypoxanthine futalosine => Cyclic de-hypoxanthine futalosine + 2 H+  (cytosol)
   Genes: tmai:FVE67_02820 or cjej:N564_00444

10. Tyrosine Transaminase (rxn37937_c), EC 2.6.1.1, 2.6.1.5, 2.6.1.57
   L-Tyrosine + 2-Oxoglutarate <=> L-Glutamate + p-hydroxyphenylpyruvate  (cytosol)
   Genes: cje:Cj0762c or cje:Cj0317

11. rxn03397_c, EC 2.1.1.201
   2-Octaprenyl-6-methoxy-1,4-benzoquinone + S-Adenosyl-L-methionine => 2-Octaprenyl-3-methyl-6-methoxy-1,4-benzoquinone + S-Adenosyl-homocysteine + H+  (cytosol)
   Genes: cje:Cj0324 or wol:WD_0393 or lbj:LBJ_0448

12. rxn04674 (rxn04674_c), EC 2.1.1.163
   Demethylphylloquinone + S-Adenosyl-L-methionine => Vitamin K1 + S-Adenosyl-homocysteine + H+  (cytosol)
   Genes: cje:Cj0324 or wol:WD_0393 or lbj:LBJ_0448

13. 4-Hydroxybenzoyl-CoA hydrolase (rxn00965_c), EC 3.1.2.23
   4-Hydroxybenzoyl-CoA + H2O => CoA + H+ + 4-Hydroxybenzoate  (cytosol)
   Genes: ebh:BSEPE_1076

14. All-Trans-Octaprenyl-Diphosphate:4-Hydroxybenzoate 3-Octaprenyltransferase (rxn03893_c), EC 2.5.1.-, 2.5.1.39
   4-Hydroxybenzoate + Farnesylfarnesylgeraniol => 3-Octaprenyl-4-hydroxybenzoate + PPi + H+  (cytosol)
   Genes: cje:Cj0164c

15. Polyisopentenylpyrolinate:4-hydroxybenzoate nonaprenyltransferase (rxn11643_c), EC 2.5.1.-, 2.5.1.39
   Polyprenyl diphosphate + 4-Hydroxybenzoate <=> 4-Hydroxy-3-polyprenylbenzoate + PPi + H+  (cytosol)
   Genes: cje:Cj0164c

16. 4-hydroxy-3-polyprenylbenzoate carboxy-lyase (rxn33766_c), EC 4.1.1.-
   2-Polyprenylphenol + CO2 <=> H+ + 4-Hydroxy-3-polyprenylbenzoate  (cytosol)
   Genes: cje:Cj0768c or cjej:N564_00532

17. chorismate pyruvate-lyase (4-hydroxybenzoate-forming) (rxn00966_c), EC 4.1.3.40
   Pyruvate + 4-Hydroxybenzoate => Chorismate  (cytosol)

18. RXN-2562 (rxn23800_c), EC 2.1.1.95
   delta-Tocopherol + S-Adenosyl-L-methionine => beta-Tocopherol + S-Adenosyl-homocysteine + H+  (cytosol)
   Genes: non:NOS3756_12040

19. S-adenosyl-L-methionine:gamma-tocopherol 5-O-methyltransferase (rxn27334_c), EC 2.1.1.95
   gamma-Tocopherol + S-Adenosyl-L-methionine => Vitamin E + S-Adenosyl-homocysteine + H+  (cytosol)
   Genes: non:NOS3756_12040